Tryptophan metabolism in an organism or community that the file does not name
Subsystem of SRR9220731.asm1 (Gibbons-Lab/2021_microbiome_course_data), a genome-scale metabolic model of an organism or community that the file does not name. It holds 3 reactions and 5 genes.
The model file names no subsystems; reactions are grouped by the subsystem or pathway that their identifiers have in BiGG, VMH, KEGG or MetaCyc, so a group may be only a fragment of its pathway.

1. Aldehyde dehydrogenase (indole-3-acetaldehyde, NAD) (ALDD20x), EC 1.2.1.3
   H2O + Indole 3 acetaldehyde + NAD+ → 2 H+ + Indole 3 acetate + NADH  (cytosol)
   Genes: k141_64_131

2. ODH2E
   2 Oxoadipate + CoA + NAD+ → CO2 + Glutaryl-CoA mitochondria + NADH  (cytosol)

3. Tryptophan transaminase (TRPTA), EC 2.6.1.27
   2-Oxoglutarate + L-Tryptophan ⇌ L-Glutamate + Indolepyruvate  (cytosol)
   Genes: k141_24_20 or k141_47_5 or k141_49_21 or k141_64_150